A KEGG organism pathway
Organism: Helicobacter pylori G27 (Prokaryotes > Bacteria > Campylobacterota > Helicobacter)
Genes are placed on KEGG's reference pathway by orthology. The organism may not use every step.

Reactions:
3-Amino-2-oxopropyl phosphate => Pyridoxine phosphate. 3-Amino-2-oxopropyl phosphate + 1-Deoxy-D-xylulose 5-phosphate <=> Pyridoxine phosphate + Orthophosphate + 2 H2O (R05838, EC 2.6.99.2). Catalysed by pyridoxine 5-phosphate synthase: HPG27_1519.
O-Phospho-4-hydroxy-L-threonine => 4-Hydroxy-L-threonine. O-Phospho-4-hydroxy-L-threonine + H2O <=> 4-Hydroxy-L-threonine + Orthophosphate (R05086, EC 4.2.3.1). Catalysed by threonine synthase: thrC (HPG27_90).

Other genes on the map:
HPG27_1520: pyridoxal phosphate biosynthetic protein

Name of this pathway: Vitamin B6 metabolism - Helicobacter pylori G27
KEGG pathway hpg00750
Class: Metabolism > Metabolism of cofactors and vitamins
